A KEGG organism pathway
Organism: Bifidobacterium longum BXY01 (Prokaryotes > Bacteria > Actinomycetota > Bifidobacterium)
The steps and any description are KEGG's general ones. This genome's genes are matched to them by orthology.

Reactions:
  Propanoyl-CoA => (S)-Methylmalonyl-CoA. ATP + Propanoyl-CoA + HCO3- <=> ADP + Orthophosphate + (S)-Methylmalonyl-CoA (R01859, EC 6.4.1.3). Catalysed by propionyl-CoA carboxylase beta subunit: GS08_09390; acetyl-CoA/propionyl-CoA/long-chain acyl-CoA carboxylase, biotin carboxylase, biotin carboxyl carrier protein: GS08_09395.
  Propanoyl phosphate <=> Propanoyl-CoA. Propanoyl-CoA + Orthophosphate <=> Propanoyl phosphate + CoA (R00921, EC 2.3.1.8). Catalysed by phosphate acetyltransferase: GS08_03940.
  2-Oxobutanoate <=> Propanoyl-CoA. 2-Oxobutanoate + CoA <=> Propanoyl-CoA + Formate (R06987, EC 2.3.1.54). Catalysed by formate C-acetyltransferase: GS08_04050.
  Enzyme N6-(dihydrolipoyl)lysine => Enzyme N6-(lipoyl)lysine. Enzyme N6-(dihydrolipoyl)lysine + NAD+ <=> Enzyme N6-(lipoyl)lysine + NADH + H+ (R07618, EC 1.8.1.4). Catalysed by dihydrolipoyl dehydrogenase: GS08_03260.
  Propanoate <=> Propanoyl phosphate. ATP + Propanoate <=> ADP + Propanoyl phosphate (R01353, EC 2.7.2.1). Catalysed by acetate kinase: GS08_03935.
  Acetyl-CoA => Malonyl-CoA. ATP + Acetyl-CoA + HCO3- <=> ADP + Orthophosphate + Malonyl-CoA (R00742, EC 6.4.1.2). Catalysed by acetyl-CoA/propionyl-CoA/long-chain acyl-CoA carboxylase, biotin carboxylase, biotin carboxyl carrier protein: GS08_09395.
  Succinate <=> Succinyl-CoA. ATP + Succinate + CoA <=> ADP + Orthophosphate + Succinyl-CoA (R00405, EC 6.2.1.5). Catalysed by succinyl-CoA synthetase alpha subunit: GS08_05420; succinyl-CoA synthetase beta subunit: GS08_05425.
  2-Hydroxybutanoic acid <=> 2-Oxobutanoate. 2-Hydroxybutanoic acid + NAD+ <=> 2-Oxobutanoate + NADH + H+ (R01000, EC 1.1.1.27). Catalysed by L-lactate dehydrogenase: GS08_06815, ldh (GS08_05555).
  Propane-1,2-diol <=> (S)-Lactaldehyde. Propane-1,2-diol + NAD+ <=> (S)-Lactaldehyde + NADH + H+ (R02257, EC 1.1.1.77). Catalysed by lactaldehyde reductase: GS08_08515.

The pathway described above: Propanoate metabolism - Bifidobacterium longum BXY01
KEGG pathway blx00640
Class: Metabolism > Carbohydrate metabolism
